A KEGG organism pathway
Organism: Streptococcus agalactiae ILRI112 (Prokaryotes > Bacteria > Bacilli > Streptococcus)
Derived from the reference map by orthology, which does not show that the pathway is active here.

## Genes
* SAIL_80: Transcription-repair coupling factor [K03723; EC 5.6.2.4]
* SAIL_17650: Excinuclease ABC subunit A [K03701]
* SAIL_15240: Excinuclease ABC subunit B [K03702]
* SAIL_13390: Excinuclease ABC subunit C [K03703]
* SAIL_12540: ATP-dependent DNA helicase UvrD/PcrA [K03657; EC 5.6.2.4]
* SAIL_4710: DNA polymerase I [K02335; EC 2.7.7.7]
* SAIL_9940: DNA ligase [K01972; EC 6.5.1.2]

Name of this pathway: Nucleotide excision repair - Streptococcus agalactiae ILRI112
KEGG pathway sagr03420
Class: Genetic Information Processing > Replication and repair

Nucleotide excision repair (NER) is a mechanism to recognize and repair bulky DNA damage caused by compounds, environmental carcinogens, and exposure to UV-light. In humans hereditary defects in the NER pathway are linked to at least three diseases: xeroderma pigmentosum (XP), Cockayne syndrome (CS), and trichothiodystrophy (TTD). The repair of damaged DNA involves at least 30 polypeptides within two different sub-pathways of NER known as transcription-coupled repair (TCR-NER) and global genome repair (GGR-NER). TCR refers to the expedited repair of lesions located in the actively transcribed strand of genes by RNA polymerase II (RNAP II). In GGR-NER the first step of damage recognition involves XPC-hHR23B complex together with XPE complex (in prokaryotes, uvrAB complex). The following steps of GGR-NER and TCR-NER are similar.
